# Ribosome biogenesis in eukaryotes - Rhodococcoides fascians PBTS 2
KEGG pathway rhs03008
Organism: Rhodococcoides fascians PBTS 2 (Prokaryotes > Bacteria > Actinomycetota > Rhodococcoides)
Derived from the reference map by orthology, which does not show that the pathway is active here.
Class: Genetic Information Processing > Translation

Genes
rnc (A3Q41_03573): Ribonuclease 3 [K03685; EC 3.1.26.3]
orn (A3Q41_04573): Oligoribonuclease [K13288; EC 3.1.-.-]
